Fatty acid biosynthesis in Ligilactobacillus aviarius
Subsystem of Lactobacillus aviarius strain UMNLAv98 (Tjmoutinho/Lactobacillus), a genome-scale metabolic model of Ligilactobacillus aviarius. It holds 18 reactions and 5 genes.
The model file names no subsystems; reactions are grouped by the subsystem or pathway that their identifiers have in BiGG, VMH, KEGG or MetaCyc, so a group may be only a fragment of its pathway.

1. Dodecanoyl-[acyl-carrier protein]:malonyl-CoA C-acyltransferase(decarboxylating, oxoacyl- and enoyl-reducing) (rxn05324_c), EC 1.3.1.9, 2.3.1.86
   NADH + 2 H+ + (2E)-Dodecenoyl-[acp] => NAD + Dodecanoyl-ACP  (cytosol)
   Genes: 1606__SBML_DOT?SBML_DOT__peg_._624

2. dodecanoyl-[acyl-carrier-protein]:malonyl-[acyl-carrier-protein] C-acyltransferase (decarboxylating) (rxn05345_c), EC 2.3.1.179, 2.3.1.180, 2.3.1.41
   Dodecanoyl-ACP + Malonyl-acyl-carrierprotein- => CO2 + 3-oxotetradecanoyl-acp + ACP  (cytosol)
   Genes: (1606__SBML_DOT?SBML_DOT__peg_._575 or 1606__SBML_DOT?SBML_DOT__peg_._634) and 1606__SBML_DOT?SBML_DOT__peg_._630

3. [Acyl-carrier-protein] acetyltransferase (rxn05458_c)
   CoA + H+ + hexadecanoyl-acp <=> Palmitoyl-CoA + ACP  (cytosol)
   Genes: 1606__SBML_DOT?SBML_DOT__peg_._632

4. Malonyl-CoA:[acyl-carrier-protein] S-malonyltransferase (rxn05465_c), EC 2.3.1.39, 2.3.1.85, 2.3.1.86
   H+ + Malonyl-CoA + ACP <=> CoA + Malonyl-acyl-carrierprotein-  (cytosol)
   Genes: 1606__SBML_DOT?SBML_DOT__peg_._632

5. butyryl-[acyl-carrier protein]:malonyl-[acyl-carrier-protein] C-acyltransferase (decarboxylating) (rxn05346_c), EC 2.3.1.179, 2.3.1.180, 2.3.1.41
   Butyryl-ACP + Malonyl-acyl-carrierprotein- => CO2 + 3-Oxohexanoyl-[acp] + ACP  (cytosol)
   Genes: (1606__SBML_DOT?SBML_DOT__peg_._575 or 1606__SBML_DOT?SBML_DOT__peg_._634) and 1606__SBML_DOT?SBML_DOT__peg_._630

6. acetyl-CoA:[acyl-carrier-protein] S-acetyltransferase (rxn05349_c), EC 2.3.1.179, 2.3.1.180, 2.3.1.38
   Acetyl-CoA + ACP <=> CoA + Acetyl-ACP  (cytosol)
   Genes: (1606__SBML_DOT?SBML_DOT__peg_._575 or 1606__SBML_DOT?SBML_DOT__peg_._634) and 1606__SBML_DOT?SBML_DOT__peg_._630

7. Acyl-[acyl-carrier-protein]:malonyl-[acyl-carrier-protein] C-acyltransferase (decarboxylating) (rxn05347_c), EC 2.3.1.179, 2.3.1.180, 2.3.1.41
   Malonyl-acyl-carrierprotein- + Acetyl-ACP => CO2 + Acetoacetyl-ACP + ACP  (cytosol)
   Genes: (1606__SBML_DOT?SBML_DOT__peg_._575 or 1606__SBML_DOT?SBML_DOT__peg_._634) and 1606__SBML_DOT?SBML_DOT__peg_._630

8. hexanoyl-[acyl-carrier protein]:malonyl-[acyl-carrier-protein] C-acyltransferase (decarboxylating) (rxn05350_c), EC 2.3.1.179, 2.3.1.180, 2.3.1.41
   H+ + Hexanoyl-ACP + Malonyl-acyl-carrierprotein- => CO2 + 3-oxooctanoyl-acp + ACP  (cytosol)
   Genes: (1606__SBML_DOT?SBML_DOT__peg_._575 or 1606__SBML_DOT?SBML_DOT__peg_._634) and 1606__SBML_DOT?SBML_DOT__peg_._630

9. Decanoyl-[acyl-carrier protein]:malonyl-[acyl-carrier-protein] C-acyltransferase (decarboxylating) (rxn05348_c), EC 2.3.1.179, 2.3.1.180, 2.3.1.41
   Decanoyl-ACP + Malonyl-acyl-carrierprotein- => CO2 + 3-oxododecanoyl-acp + ACP  (cytosol)
   Genes: (1606__SBML_DOT?SBML_DOT__peg_._575 or 1606__SBML_DOT?SBML_DOT__peg_._634) and 1606__SBML_DOT?SBML_DOT__peg_._630

10. Tetradecanoyl-[acyl-carrier protein]:malonyl-[acyl-carrier-protein] C-acyltransferase (decarboxylating) (rxn05344_c), EC 2.3.1.179, 2.3.1.180, 2.3.1.41
   Myristoyl-ACP + Malonyl-acyl-carrierprotein- => CO2 + 3-oxohexadecanoyl-acp + ACP  (cytosol)
   Genes: (1606__SBML_DOT?SBML_DOT__peg_._575 or 1606__SBML_DOT?SBML_DOT__peg_._634) and 1606__SBML_DOT?SBML_DOT__peg_._630

11. Octanoyl-[acyl-carrier protein]:malonyl-[acyl-carrier-protein] C-acyltransferase (decarboxylating) (rxn05343_c), EC 2.3.1.179, 2.3.1.180, 2.3.1.41
   Octanoyl-ACP + Malonyl-acyl-carrierprotein- => CO2 + 3-oxodecanoyl-acp + ACP  (cytosol)
   Genes: (1606__SBML_DOT?SBML_DOT__peg_._575 or 1606__SBML_DOT?SBML_DOT__peg_._634) and 1606__SBML_DOT?SBML_DOT__peg_._630

12. Decanoyl-[acyl-carrier protein]:malonyl-CoA C-acyltransferase(decarboxylating, oxoacyl- and enoyl-reducing) (rxn05327_c), EC 1.3.1.9, 2.3.1.86
   NADH + 2 H+ + (2E)-Decenoyl-[acp] => NAD + Decanoyl-ACP  (cytosol)
   Genes: 1606__SBML_DOT?SBML_DOT__peg_._624

13. Butyryl-[acyl-carrier protein]:malonyl-CoA C-acyltransferase(decarboxylating, oxoacyl- and enoyl-reducing) (rxn05322_c), EC 1.3.1.9, 2.3.1.86
   NADH + 2 H+ + But-2-enoyl-[acyl-carrier protein] => NAD + Butyryl-ACP  (cytosol)
   Genes: 1606__SBML_DOT?SBML_DOT__peg_._624

14. rxn07579 (rxn07579_c), EC 1.3.1.-, 1.3.1.9
   NADH + H+ + (2E)-Octadecenoyl-[acp] <=> NAD + Stearoyl-[acyl-carrier protein]  (cytosol)
   Genes: 1606__SBML_DOT?SBML_DOT__peg_._624

15. Octanoyl-[acyl-carrier protein]:malonyl-CoA C-acyltransferase(decarboxylating, oxoacyl- and enoyl-reducing) (rxn05325_c), EC 1.3.1.9, 2.3.1.86
   NADH + H+ + (2E)-Octenoyl-[acp] => NAD + Octanoyl-ACP  (cytosol)
   Genes: 1606__SBML_DOT?SBML_DOT__peg_._624

16. Hexadecanoyl-[acyl-carrier protein]:malonyl-CoA C-acyltransferase(decarboxylating, oxoacyl- and enoyl-reducing) (rxn05328_c), EC 1.3.1.9, 2.3.1.86
   NADH + H+ + (2E)-Hexadecenoyl-[acp] => NAD + hexadecanoyl-acp  (cytosol)
   Genes: 1606__SBML_DOT?SBML_DOT__peg_._624

17. Tetradecanoyl-[acyl-carrier protein]:malonyl-CoA C-acyltransferase(decarboxylating, oxoacyl- and enoyl-reducing) (rxn05323_c), EC 1.3.1.9, 2.3.1.86
   NADH + 2 H+ + (2E)-Tetradecenoyl-[acp] => NAD + Myristoyl-ACP  (cytosol)
   Genes: 1606__SBML_DOT?SBML_DOT__peg_._624

18. Hexanoyl-[acyl-carrier protein]:malonyl-CoA C-acyltransferase(decarboxylating, oxoacyl- and enoyl-reducing) (rxn05326_c), EC 1.3.1.9, 2.3.1.86
   NADH + H+ + (2E)-Hexenoyl-[acp] => NAD + Hexanoyl-ACP  (cytosol)
   Genes: 1606__SBML_DOT?SBML_DOT__peg_._624